Polyketide sugar unit biosynthesis - Halomonas sp. DN3
KEGG pathway hadn00523
Organism: Halomonas sp. DN3 (Prokaryotes > Bacteria > other Gammaproteobacteria > Halomonas)
Projected from a reference pathway through KEGG orthologs, so not all of it need apply to this organism.
Only part of this genome's gene assignments is listed here.
Class: Metabolism > Metabolism of terpenoids and polyketides

dTDP-L-Rha biosynthesis, Glc-1P => dTDP-L-Rha (module M00793, complete in this genome)
1) D-Glucose 1-phosphate => dTDP-glucose. dTTP + D-Glucose 1-phosphate <=> Diphosphate + dTDP-glucose (R02328, EC 2.7.7.24). Catalysed by glucose-1-phosphate thymidylyltransferase: rfbA (NKF27_19640), rfbA (NKF27_19945).
2) dTDP-glucose => dTDP-4-oxo-6-deoxy-D-glucose. dTDP-glucose <=> dTDP-4-oxo-6-deoxy-D-glucose + H2O (R06513, EC 4.2.1.46). Catalysed by dTDP-glucose 4,6-dehydratase: rfbB (NKF27_19650), rfbB (NKF27_19955).
3) dTDP-4-oxo-6-deoxy-D-glucose <=> dTDP-4-dehydro-beta-L-rhamnose (R06514, EC 5.1.3.13). Catalysed by dTDP-4-dehydrorhamnose 3,5-epimerase: rfbC (NKF27_19635), rfbC (NKF27_19940).
4) dTDP-4-dehydro-beta-L-rhamnose => dTDP-L-rhamnose. Reaction R02777.

Modules complete in this genome
  dTDP-L-Rha biosynthesis, Glc-1P => dTDP-L-Rha (M00793)
